One subsystem of EMBL GEMs Peptoniphilus lacrimalis DSM 7455, a genome-scale metabolic model of Peptoniphilus lacrimalis DSM 7455: 6 reactions and 5 genes.
The model file names no subsystems; reactions are grouped by the subsystem or pathway that their identifiers have in BiGG, VMH, KEGG or MetaCyc, so a group may be only a fragment of its pathway.

reaction | equation | compartment | EC | gene rule | PMID
Histidase r | L-Histidine => Ammonium + Urocanate | cytosol | 4.3.1.3 | WP_019034849.1 | -
Urocanase | H2O + Urocanate => 4-Imidazolone-5-propanoate | cytosol | 4.2.1.49 | WP_019034853.1 | -
Imidazolonepropionase | H2O + 4-Imidazolone-5-propanoate => H+ + N-Formimidoyl-L-glutamate | cytosol | 3.5.2.7 | WP_019034852.1 | -
Formimidoylglutamase | H+ + H2O + N-Formimidoyl-L-glutamate => L-Glutamate + Formamide | cytosol | 3.5.3.8 | WP_009344747.1 | -
N-Formyl-L-glutamate amidohydrolase | H2O + N-Formyl-L-glutamate => Formate + L-Glutamate + 2 H+ | cytosol | 3.5.1.68 | - | -
Phosphoribosylpyrophosphate synthetase | ATP + Alpha-D-Ribose 5-phosphate <=> AMP + H+ + 5-Phospho-alpha-D-ribose 1-diphosphate | cytosol | 2.7.6.1 | WP_019034231.1 | -

Subsystem: Histidine metabolism